Aflatoxin biosynthesis in Haemophilus influenzae (strain ATCC 51907 / DSM 11121 / KW20 / Rd)
Subsystem of Path2Models BMID000000140842, a genome-scale metabolic model of Haemophilus influenzae (strain ATCC 51907 / DSM 11121 / KW20 / Rd). It holds 1 reaction and 4 genes.
The model assigns no subsystems; reactions are grouped by the KEGG pathway of their KEGG reaction, so a group may be only a fragment of its pathway. Arrows are two-way because the pipeline did not curate directions.

reaction | equation | compartment | EC | gene rule | PMID
Acetyl-CoA:carbon-dioxide ligase (ADP-forming) | H(+) + malonyl-CoA(5-) + ADP + phosphate <=> acetyl-CoA(4-) + ATP + bicarbonate | intracellular | 6.4.1.2 | HI0406 or HI0971 or HI0972 or HI1260 | -